Reactions with no subsystem in Komagataella phaffii GS115 (part 116 of 129)
Subsystem of modelPP_Glucoseoxidase (edkerk/pcSecYeastSpecies), a genome-scale metabolic model of Komagataella phaffii GS115. It holds 18094 reactions and 849 genes.

17101. r_PAS_chr1-1_0023_peptide_translation
   262 H2O + 131 ATP + 131 GTP + 3 L-Tyrosyl-tRNA(Tyr) + L-Alanyl-tRNA(Ala) + 2 L-Arginyl-tRNA(Arg) + L-Cysteinyl-tRNA(Cys) + 2 L-Glutaminyl-tRNA(Gln) + 5 Glycyl-tRNA(Gly) + L-Histidyl-tRNA(His) + 6 L-Isoleucyl-tRNA(Ile) + 5 L-Leucyl-tRNA(Leu) + 8 L-Lysine-tRNA (Lys) + 4 L-Methionyl-tRNA (Met) + 3 L-Phenylalanyl-tRNA(Phe) + 3 L-Prolyl-tRNA(Pro) + 4 L-Seryl-tRNA(Ser) + 2 L-Threonyl-tRNA(Thr) + 11 L-Valyl-tRNA(Val) + L-Aspartyl-tRNA(Asp) + 3 L-Glutamyl-tRNA(Glu) => 262 H+ + 262 Phosphate + 131 ADP + 131 GDP + 3 tRNA(Tyr) + tRNA(Ala) + 2 tRNA(Arg) + tRNA(Cys) + 2 tRNA(Gln) + 5 tRNA(Gly) + tRNA(His) + 6 tRNA(Ile) + 5 tRNA(Leu) + 8 tRNA(Lys) + 4 tRNA(Met) + 3 tRNA(Phe) + 3 tRNA(Pro) + 4 tRNA(Ser) + 2 tRNA(Thr) + 11 tRNA(Val) + tRNA(Asp) + 3 tRNA (Glu) + PAS_chr1-1_0023_peptide  (cytoplasm)

17102. r_PAS_chr1-1_0035_peptide_translation
   2822 H2O + 1411 ATP + 1411 GTP + 20 L-Tyrosyl-tRNA(Tyr) + 32 L-Alanyl-tRNA(Ala) + 33 L-Arginyl-tRNA(Arg) + 52 L-Asparaginyl-tRNA(Asn) + 4 L-Cysteinyl-tRNA(Cys) + 44 L-Glutaminyl-tRNA(Gln) + 24 Glycyl-tRNA(Gly) + 19 L-Histidyl-tRNA(His) + 43 L-Isoleucyl-tRNA(Ile) + 70 L-Leucyl-tRNA(Leu) + 32 L-Lysine-tRNA (Lys) + 6 L-Methionyl-tRNA (Met) + 28 L-Phenylalanyl-tRNA(Phe) + 45 L-Prolyl-tRNA(Pro) + 82 L-Seryl-tRNA(Ser) + 31 L-Threonyl-tRNA(Thr) + 2 L-Tryptophanyl-tRNA(Trp) + 51 L-Valyl-tRNA(Val) + 34 L-Aspartyl-tRNA(Asp) + 53 L-Glutamyl-tRNA(Glu) => 2822 H+ + 2822 Phosphate + 1411 ADP + 1411 GDP + 20 tRNA(Tyr) + 32 tRNA(Ala) + 33 tRNA(Arg) + 52 tRNA(Asn) + 4 tRNA(Cys) + 44 tRNA(Gln) + 24 tRNA(Gly) + 19 tRNA(His) + 43 tRNA(Ile) + 70 tRNA(Leu) + 32 tRNA(Lys) + 6 tRNA(Met) + 28 tRNA(Phe) + 45 tRNA(Pro) + 82 tRNA(Ser) + 31 tRNA(Thr) + 2 tRNA(Trp) + 51 tRNA(Val) + 34 tRNA(Asp) + 53 tRNA (Glu) + PAS_chr1-1_0035_peptide  (cytoplasm)

17103. r_PAS_chr1-1_0036_peptide_translation
   2130 H2O + 1065 ATP + 1065 GTP + 12 L-Tyrosyl-tRNA(Tyr) + 47 L-Alanyl-tRNA(Ala) + 21 L-Arginyl-tRNA(Arg) + 22 L-Asparaginyl-tRNA(Asn) + 2 L-Cysteinyl-tRNA(Cys) + 18 L-Glutaminyl-tRNA(Gln) + 36 Glycyl-tRNA(Gly) + 8 L-Histidyl-tRNA(His) + 40 L-Isoleucyl-tRNA(Ile) + 44 L-Leucyl-tRNA(Leu) + 35 L-Lysine-tRNA (Lys) + 3 L-Methionyl-tRNA (Met) + 23 L-Phenylalanyl-tRNA(Phe) + 19 L-Prolyl-tRNA(Pro) + 38 L-Seryl-tRNA(Ser) + 35 L-Threonyl-tRNA(Thr) + 46 L-Valyl-tRNA(Val) + 33 L-Aspartyl-tRNA(Asp) + 50 L-Glutamyl-tRNA(Glu) => 2130 H+ + 2130 Phosphate + 1065 ADP + 1065 GDP + 12 tRNA(Tyr) + 47 tRNA(Ala) + 21 tRNA(Arg) + 22 tRNA(Asn) + 2 tRNA(Cys) + 18 tRNA(Gln) + 36 tRNA(Gly) + 8 tRNA(His) + 40 tRNA(Ile) + 44 tRNA(Leu) + 35 tRNA(Lys) + 3 tRNA(Met) + 23 tRNA(Phe) + 19 tRNA(Pro) + 38 tRNA(Ser) + 35 tRNA(Thr) + 46 tRNA(Val) + 33 tRNA(Asp) + 50 tRNA (Glu) + PAS_chr1-1_0036_peptide  (cytoplasm)

17104. r_PAS_chr1-1_0048_peptide_translation
   2982 H2O + 1491 ATP + 1491 GTP + 26 L-Tyrosyl-tRNA(Tyr) + 52 L-Alanyl-tRNA(Ala) + 33 L-Arginyl-tRNA(Arg) + 24 L-Asparaginyl-tRNA(Asn) + 15 L-Cysteinyl-tRNA(Cys) + 47 L-Glutaminyl-tRNA(Gln) + 39 Glycyl-tRNA(Gly) + 15 L-Histidyl-tRNA(His) + 47 L-Isoleucyl-tRNA(Ile) + 80 L-Leucyl-tRNA(Leu) + 41 L-Lysine-tRNA (Lys) + 16 L-Methionyl-tRNA (Met) + 43 L-Phenylalanyl-tRNA(Phe) + 30 L-Prolyl-tRNA(Pro) + 61 L-Seryl-tRNA(Ser) + 45 L-Threonyl-tRNA(Thr) + 5 L-Tryptophanyl-tRNA(Trp) + 44 L-Valyl-tRNA(Val) + 40 L-Aspartyl-tRNA(Asp) + 42 L-Glutamyl-tRNA(Glu) => 2982 H+ + 2982 Phosphate + 1491 ADP + 1491 GDP + 26 tRNA(Tyr) + 52 tRNA(Ala) + 33 tRNA(Arg) + 24 tRNA(Asn) + 15 tRNA(Cys) + 47 tRNA(Gln) + 39 tRNA(Gly) + 15 tRNA(His) + 47 tRNA(Ile) + 80 tRNA(Leu) + 41 tRNA(Lys) + 16 tRNA(Met) + 43 tRNA(Phe) + 30 tRNA(Pro) + 61 tRNA(Ser) + 45 tRNA(Thr) + 5 tRNA(Trp) + 44 tRNA(Val) + 40 tRNA(Asp) + 42 tRNA (Glu) + PAS_chr1-1_0048_peptide  (cytoplasm)

17105. r_PAS_chr1-1_0084_peptide_translation
   2122 H2O + 1061 ATP + 1061 GTP + 15 L-Tyrosyl-tRNA(Tyr) + 21 L-Alanyl-tRNA(Ala) + 19 L-Arginyl-tRNA(Arg) + 19 L-Asparaginyl-tRNA(Asn) + 4 L-Cysteinyl-tRNA(Cys) + 29 L-Glutaminyl-tRNA(Gln) + 19 Glycyl-tRNA(Gly) + 14 L-Histidyl-tRNA(His) + 41 L-Isoleucyl-tRNA(Ile) + 55 L-Leucyl-tRNA(Leu) + 37 L-Lysine-tRNA (Lys) + 6 L-Methionyl-tRNA (Met) + 34 L-Phenylalanyl-tRNA(Phe) + 30 L-Prolyl-tRNA(Pro) + 45 L-Seryl-tRNA(Ser) + 26 L-Threonyl-tRNA(Thr) + 6 L-Tryptophanyl-tRNA(Trp) + 26 L-Valyl-tRNA(Val) + 35 L-Aspartyl-tRNA(Asp) + 49 L-Glutamyl-tRNA(Glu) => 2122 H+ + 2122 Phosphate + 1061 ADP + 1061 GDP + 15 tRNA(Tyr) + 21 tRNA(Ala) + 19 tRNA(Arg) + 19 tRNA(Asn) + 4 tRNA(Cys) + 29 tRNA(Gln) + 19 tRNA(Gly) + 14 tRNA(His) + 41 tRNA(Ile) + 55 tRNA(Leu) + 37 tRNA(Lys) + 6 tRNA(Met) + 34 tRNA(Phe) + 30 tRNA(Pro) + 45 tRNA(Ser) + 26 tRNA(Thr) + 6 tRNA(Trp) + 26 tRNA(Val) + 35 tRNA(Asp) + 49 tRNA (Glu) + PAS_chr1-1_0084_peptide  (cytoplasm)

17106. r_PAS_chr1-1_0123_peptide_translation
   3874 H2O + 1937 ATP + 1937 GTP + 43 L-Tyrosyl-tRNA(Tyr) + 65 L-Alanyl-tRNA(Ala) + 40 L-Arginyl-tRNA(Arg) + 32 L-Asparaginyl-tRNA(Asn) + 8 L-Cysteinyl-tRNA(Cys) + 23 L-Glutaminyl-tRNA(Gln) + 80 Glycyl-tRNA(Gly) + 26 L-Histidyl-tRNA(His) + 66 L-Isoleucyl-tRNA(Ile) + 118 L-Leucyl-tRNA(Leu) + 35 L-Lysine-tRNA (Lys) + 17 L-Methionyl-tRNA (Met) + 57 L-Phenylalanyl-tRNA(Phe) + 44 L-Prolyl-tRNA(Pro) + 75 L-Seryl-tRNA(Ser) + 57 L-Threonyl-tRNA(Thr) + 21 L-Tryptophanyl-tRNA(Trp) + 81 L-Valyl-tRNA(Val) + 42 L-Aspartyl-tRNA(Asp) + 38 L-Glutamyl-tRNA(Glu) => 3874 H+ + 3874 Phosphate + 1937 ADP + 1937 GDP + 43 tRNA(Tyr) + 65 tRNA(Ala) + 40 tRNA(Arg) + 32 tRNA(Asn) + 8 tRNA(Cys) + 23 tRNA(Gln) + 80 tRNA(Gly) + 26 tRNA(His) + 66 tRNA(Ile) + 118 tRNA(Leu) + 35 tRNA(Lys) + 17 tRNA(Met) + 57 tRNA(Phe) + 44 tRNA(Pro) + 75 tRNA(Ser) + 57 tRNA(Thr) + 21 tRNA(Trp) + 81 tRNA(Val) + 42 tRNA(Asp) + 38 tRNA (Glu) + PAS_chr1-1_0123_peptide  (cytoplasm)

17107. r_PAS_chr1-1_0150_peptide_translation
   2278 H2O + 1139 ATP + 1139 GTP + 19 L-Tyrosyl-tRNA(Tyr) + 14 L-Alanyl-tRNA(Ala) + 16 L-Arginyl-tRNA(Arg) + 53 L-Asparaginyl-tRNA(Asn) + 5 L-Cysteinyl-tRNA(Cys) + 27 L-Glutaminyl-tRNA(Gln) + 16 Glycyl-tRNA(Gly) + 12 L-Histidyl-tRNA(His) + 40 L-Isoleucyl-tRNA(Ile) + 80 L-Leucyl-tRNA(Leu) + 41 L-Lysine-tRNA (Lys) + 13 L-Methionyl-tRNA (Met) + 26 L-Phenylalanyl-tRNA(Phe) + 22 L-Prolyl-tRNA(Pro) + 46 L-Seryl-tRNA(Ser) + 29 L-Threonyl-tRNA(Thr) + 3 L-Tryptophanyl-tRNA(Trp) + 36 L-Valyl-tRNA(Val) + 35 L-Aspartyl-tRNA(Asp) + 36 L-Glutamyl-tRNA(Glu) => 2278 H+ + 2278 Phosphate + 1139 ADP + 1139 GDP + 19 tRNA(Tyr) + 14 tRNA(Ala) + 16 tRNA(Arg) + 53 tRNA(Asn) + 5 tRNA(Cys) + 27 tRNA(Gln) + 16 tRNA(Gly) + 12 tRNA(His) + 40 tRNA(Ile) + 80 tRNA(Leu) + 41 tRNA(Lys) + 13 tRNA(Met) + 26 tRNA(Phe) + 22 tRNA(Pro) + 46 tRNA(Ser) + 29 tRNA(Thr) + 3 tRNA(Trp) + 36 tRNA(Val) + 35 tRNA(Asp) + 36 tRNA (Glu) + PAS_chr1-1_0150_peptide  (cytoplasm)

17108. r_PAS_chr1-1_0180_peptide_translation
   766 H2O + 383 ATP + 383 GTP + 5 L-Tyrosyl-tRNA(Tyr) + 9 L-Alanyl-tRNA(Ala) + 10 L-Arginyl-tRNA(Arg) + 7 L-Asparaginyl-tRNA(Asn) + L-Cysteinyl-tRNA(Cys) + 7 L-Glutaminyl-tRNA(Gln) + 14 Glycyl-tRNA(Gly) + 5 L-Histidyl-tRNA(His) + 8 L-Isoleucyl-tRNA(Ile) + 29 L-Leucyl-tRNA(Leu) + 11 L-Lysine-tRNA (Lys) + 4 L-Methionyl-tRNA (Met) + 7 L-Phenylalanyl-tRNA(Phe) + 6 L-Prolyl-tRNA(Pro) + 9 L-Seryl-tRNA(Ser) + 12 L-Threonyl-tRNA(Thr) + 6 L-Tryptophanyl-tRNA(Trp) + 15 L-Valyl-tRNA(Val) + 11 L-Aspartyl-tRNA(Asp) + 15 L-Glutamyl-tRNA(Glu) => 766 H+ + 766 Phosphate + 383 ADP + 383 GDP + 5 tRNA(Tyr) + 9 tRNA(Ala) + 10 tRNA(Arg) + 7 tRNA(Asn) + tRNA(Cys) + 7 tRNA(Gln) + 14 tRNA(Gly) + 5 tRNA(His) + 8 tRNA(Ile) + 29 tRNA(Leu) + 11 tRNA(Lys) + 4 tRNA(Met) + 7 tRNA(Phe) + 6 tRNA(Pro) + 9 tRNA(Ser) + 12 tRNA(Thr) + 6 tRNA(Trp) + 15 tRNA(Val) + 11 tRNA(Asp) + 15 tRNA (Glu) + PAS_chr1-1_0180_peptide  (cytoplasm)

17109. r_PAS_chr1-1_0181_peptide_translation
   3618 H2O + 1809 ATP + 1809 GTP + 35 L-Tyrosyl-tRNA(Tyr) + 74 L-Alanyl-tRNA(Ala) + 24 L-Arginyl-tRNA(Arg) + 46 L-Asparaginyl-tRNA(Asn) + 5 L-Cysteinyl-tRNA(Cys) + 21 L-Glutaminyl-tRNA(Gln) + 43 Glycyl-tRNA(Gly) + 18 L-Histidyl-tRNA(His) + 44 L-Isoleucyl-tRNA(Ile) + 85 L-Leucyl-tRNA(Leu) + 61 L-Lysine-tRNA (Lys) + 4 L-Methionyl-tRNA (Met) + 39 L-Phenylalanyl-tRNA(Phe) + 35 L-Prolyl-tRNA(Pro) + 80 L-Seryl-tRNA(Ser) + 47 L-Threonyl-tRNA(Thr) + 19 L-Tryptophanyl-tRNA(Trp) + 86 L-Valyl-tRNA(Val) + 70 L-Aspartyl-tRNA(Asp) + 68 L-Glutamyl-tRNA(Glu) => 3618 H+ + 3618 Phosphate + 1809 ADP + 1809 GDP + 35 tRNA(Tyr) + 74 tRNA(Ala) + 24 tRNA(Arg) + 46 tRNA(Asn) + 5 tRNA(Cys) + 21 tRNA(Gln) + 43 tRNA(Gly) + 18 tRNA(His) + 44 tRNA(Ile) + 85 tRNA(Leu) + 61 tRNA(Lys) + 4 tRNA(Met) + 39 tRNA(Phe) + 35 tRNA(Pro) + 80 tRNA(Ser) + 47 tRNA(Thr) + 19 tRNA(Trp) + 86 tRNA(Val) + 70 tRNA(Asp) + 68 tRNA (Glu) + PAS_chr1-1_0181_peptide  (cytoplasm)

17110. r_PAS_chr1-1_0237_peptide_translation
   1494 H2O + 747 ATP + 747 GTP + 5 L-Tyrosyl-tRNA(Tyr) + 18 L-Alanyl-tRNA(Ala) + 13 L-Arginyl-tRNA(Arg) + 16 L-Asparaginyl-tRNA(Asn) + 6 L-Cysteinyl-tRNA(Cys) + 14 L-Glutaminyl-tRNA(Gln) + 21 Glycyl-tRNA(Gly) + 9 L-Histidyl-tRNA(His) + 28 L-Isoleucyl-tRNA(Ile) + 46 L-Leucyl-tRNA(Leu) + 26 L-Lysine-tRNA (Lys) + 6 L-Methionyl-tRNA (Met) + 17 L-Phenylalanyl-tRNA(Phe) + 14 L-Prolyl-tRNA(Pro) + 33 L-Seryl-tRNA(Ser) + 17 L-Threonyl-tRNA(Thr) + 2 L-Tryptophanyl-tRNA(Trp) + 23 L-Valyl-tRNA(Val) + 23 L-Aspartyl-tRNA(Asp) + 36 L-Glutamyl-tRNA(Glu) => 1494 H+ + 1494 Phosphate + 747 ADP + 747 GDP + 5 tRNA(Tyr) + 18 tRNA(Ala) + 13 tRNA(Arg) + 16 tRNA(Asn) + 6 tRNA(Cys) + 14 tRNA(Gln) + 21 tRNA(Gly) + 9 tRNA(His) + 28 tRNA(Ile) + 46 tRNA(Leu) + 26 tRNA(Lys) + 6 tRNA(Met) + 17 tRNA(Phe) + 14 tRNA(Pro) + 33 tRNA(Ser) + 17 tRNA(Thr) + 2 tRNA(Trp) + 23 tRNA(Val) + 23 tRNA(Asp) + 36 tRNA (Glu) + PAS_chr1-1_0237_peptide  (cytoplasm)

17111. r_PAS_chr1-1_0294_peptide_translation
   4830 H2O + 2415 ATP + 2415 GTP + 41 L-Tyrosyl-tRNA(Tyr) + 86 L-Alanyl-tRNA(Ala) + 57 L-Arginyl-tRNA(Arg) + 53 L-Asparaginyl-tRNA(Asn) + 13 L-Cysteinyl-tRNA(Cys) + 61 L-Glutaminyl-tRNA(Gln) + 61 Glycyl-tRNA(Gly) + 27 L-Histidyl-tRNA(His) + 79 L-Isoleucyl-tRNA(Ile) + 121 L-Leucyl-tRNA(Leu) + 82 L-Lysine-tRNA (Lys) + 14 L-Methionyl-tRNA (Met) + 55 L-Phenylalanyl-tRNA(Phe) + 42 L-Prolyl-tRNA(Pro) + 81 L-Seryl-tRNA(Ser) + 72 L-Threonyl-tRNA(Thr) + 19 L-Tryptophanyl-tRNA(Trp) + 85 L-Valyl-tRNA(Val) + 78 L-Aspartyl-tRNA(Asp) + 80 L-Glutamyl-tRNA(Glu) => 4830 H+ + 4830 Phosphate + 2415 ADP + 2415 GDP + 41 tRNA(Tyr) + 86 tRNA(Ala) + 57 tRNA(Arg) + 53 tRNA(Asn) + 13 tRNA(Cys) + 61 tRNA(Gln) + 61 tRNA(Gly) + 27 tRNA(His) + 79 tRNA(Ile) + 121 tRNA(Leu) + 82 tRNA(Lys) + 14 tRNA(Met) + 55 tRNA(Phe) + 42 tRNA(Pro) + 81 tRNA(Ser) + 72 tRNA(Thr) + 19 tRNA(Trp) + 85 tRNA(Val) + 78 tRNA(Asp) + 80 tRNA (Glu) + PAS_chr1-1_0294_peptide  (cytoplasm)

17112. r_PAS_chr1-1_0367_peptide_translation
   1410 H2O + 705 ATP + 705 GTP + 10 L-Tyrosyl-tRNA(Tyr) + 15 L-Alanyl-tRNA(Ala) + 10 L-Arginyl-tRNA(Arg) + 18 L-Asparaginyl-tRNA(Asn) + 4 L-Cysteinyl-tRNA(Cys) + 18 L-Glutaminyl-tRNA(Gln) + 26 Glycyl-tRNA(Gly) + 4 L-Histidyl-tRNA(His) + 16 L-Isoleucyl-tRNA(Ile) + 33 L-Leucyl-tRNA(Leu) + 31 L-Lysine-tRNA (Lys) + 9 L-Methionyl-tRNA (Met) + 18 L-Phenylalanyl-tRNA(Phe) + 23 L-Prolyl-tRNA(Pro) + 33 L-Seryl-tRNA(Ser) + 23 L-Threonyl-tRNA(Thr) + L-Tryptophanyl-tRNA(Trp) + 20 L-Valyl-tRNA(Val) + 18 L-Aspartyl-tRNA(Asp) + 22 L-Glutamyl-tRNA(Glu) => 1410 H+ + 1410 Phosphate + 705 ADP + 705 GDP + 10 tRNA(Tyr) + 15 tRNA(Ala) + 10 tRNA(Arg) + 18 tRNA(Asn) + 4 tRNA(Cys) + 18 tRNA(Gln) + 26 tRNA(Gly) + 4 tRNA(His) + 16 tRNA(Ile) + 33 tRNA(Leu) + 31 tRNA(Lys) + 9 tRNA(Met) + 18 tRNA(Phe) + 23 tRNA(Pro) + 33 tRNA(Ser) + 23 tRNA(Thr) + tRNA(Trp) + 20 tRNA(Val) + 18 tRNA(Asp) + 22 tRNA (Glu) + PAS_chr1-1_0367_peptide  (cytoplasm)

17113. r_PAS_chr1-1_0437_peptide_translation
   994 H2O + 497 ATP + 497 GTP + 10 L-Tyrosyl-tRNA(Tyr) + 16 L-Alanyl-tRNA(Ala) + 8 L-Arginyl-tRNA(Arg) + 13 L-Asparaginyl-tRNA(Asn) + 4 L-Cysteinyl-tRNA(Cys) + 12 L-Glutaminyl-tRNA(Gln) + 11 Glycyl-tRNA(Gly) + 7 L-Histidyl-tRNA(His) + 18 L-Isoleucyl-tRNA(Ile) + 19 L-Leucyl-tRNA(Leu) + 17 L-Lysine-tRNA (Lys) + 5 L-Methionyl-tRNA (Met) + 13 L-Phenylalanyl-tRNA(Phe) + 17 L-Prolyl-tRNA(Pro) + 20 L-Seryl-tRNA(Ser) + 16 L-Threonyl-tRNA(Thr) + 4 L-Tryptophanyl-tRNA(Trp) + 10 L-Valyl-tRNA(Val) + 16 L-Aspartyl-tRNA(Asp) + 12 L-Glutamyl-tRNA(Glu) => 994 H+ + 994 Phosphate + 497 ADP + 497 GDP + 10 tRNA(Tyr) + 16 tRNA(Ala) + 8 tRNA(Arg) + 13 tRNA(Asn) + 4 tRNA(Cys) + 12 tRNA(Gln) + 11 tRNA(Gly) + 7 tRNA(His) + 18 tRNA(Ile) + 19 tRNA(Leu) + 17 tRNA(Lys) + 5 tRNA(Met) + 13 tRNA(Phe) + 17 tRNA(Pro) + 20 tRNA(Ser) + 16 tRNA(Thr) + 4 tRNA(Trp) + 10 tRNA(Val) + 16 tRNA(Asp) + 12 tRNA (Glu) + PAS_chr1-1_0437_peptide  (cytoplasm)

17114. r_PAS_chr1-1_0491_peptide_translation
   478 H2O + 239 ATP + 239 GTP + 5 L-Tyrosyl-tRNA(Tyr) + 5 L-Alanyl-tRNA(Ala) + 2 L-Arginyl-tRNA(Arg) + 6 L-Asparaginyl-tRNA(Asn) + 2 L-Cysteinyl-tRNA(Cys) + 4 L-Glutaminyl-tRNA(Gln) + 5 Glycyl-tRNA(Gly) + 4 L-Histidyl-tRNA(His) + 10 L-Isoleucyl-tRNA(Ile) + 11 L-Leucyl-tRNA(Leu) + 9 L-Lysine-tRNA (Lys) + 3 L-Methionyl-tRNA (Met) + 12 L-Phenylalanyl-tRNA(Phe) + 7 L-Prolyl-tRNA(Pro) + 12 L-Seryl-tRNA(Ser) + 8 L-Threonyl-tRNA(Thr) + 2 L-Tryptophanyl-tRNA(Trp) + 6 L-Valyl-tRNA(Val) + 3 L-Aspartyl-tRNA(Asp) + 3 L-Glutamyl-tRNA(Glu) => 478 H+ + 478 Phosphate + 239 ADP + 239 GDP + 5 tRNA(Tyr) + 5 tRNA(Ala) + 2 tRNA(Arg) + 6 tRNA(Asn) + 2 tRNA(Cys) + 4 tRNA(Gln) + 5 tRNA(Gly) + 4 tRNA(His) + 10 tRNA(Ile) + 11 tRNA(Leu) + 9 tRNA(Lys) + 3 tRNA(Met) + 12 tRNA(Phe) + 7 tRNA(Pro) + 12 tRNA(Ser) + 8 tRNA(Thr) + 2 tRNA(Trp) + 6 tRNA(Val) + 3 tRNA(Asp) + 3 tRNA (Glu) + PAS_chr1-1_0491_peptide  (cytoplasm)

17115. r_PAS_chr1-3_0053_peptide_translation
   1442 H2O + 721 ATP + 721 GTP + 13 L-Tyrosyl-tRNA(Tyr) + 23 L-Alanyl-tRNA(Ala) + 26 L-Arginyl-tRNA(Arg) + 18 L-Asparaginyl-tRNA(Asn) + 16 L-Cysteinyl-tRNA(Cys) + 11 L-Glutaminyl-tRNA(Gln) + 15 Glycyl-tRNA(Gly) + 9 L-Histidyl-tRNA(His) + 11 L-Isoleucyl-tRNA(Ile) + 36 L-Leucyl-tRNA(Leu) + 28 L-Lysine-tRNA (Lys) + 8 L-Methionyl-tRNA (Met) + 16 L-Phenylalanyl-tRNA(Phe) + 12 L-Prolyl-tRNA(Pro) + 30 L-Seryl-tRNA(Ser) + 12 L-Threonyl-tRNA(Thr) + 7 L-Tryptophanyl-tRNA(Trp) + 19 L-Valyl-tRNA(Val) + 23 L-Aspartyl-tRNA(Asp) + 27 L-Glutamyl-tRNA(Glu) => 1442 H+ + 1442 Phosphate + 721 ADP + 721 GDP + 13 tRNA(Tyr) + 23 tRNA(Ala) + 26 tRNA(Arg) + 18 tRNA(Asn) + 16 tRNA(Cys) + 11 tRNA(Gln) + 15 tRNA(Gly) + 9 tRNA(His) + 11 tRNA(Ile) + 36 tRNA(Leu) + 28 tRNA(Lys) + 8 tRNA(Met) + 16 tRNA(Phe) + 12 tRNA(Pro) + 30 tRNA(Ser) + 12 tRNA(Thr) + 7 tRNA(Trp) + 19 tRNA(Val) + 23 tRNA(Asp) + 27 tRNA (Glu) + PAS_chr1-3_0053_peptide  (cytoplasm)

17116. r_PAS_chr1-3_0057_peptide_translation
   1162 H2O + 581 ATP + 581 GTP + 6 L-Tyrosyl-tRNA(Tyr) + 24 L-Alanyl-tRNA(Ala) + 10 L-Arginyl-tRNA(Arg) + 12 L-Asparaginyl-tRNA(Asn) + 5 L-Cysteinyl-tRNA(Cys) + 9 L-Glutaminyl-tRNA(Gln) + 23 Glycyl-tRNA(Gly) + 9 L-Histidyl-tRNA(His) + 20 L-Isoleucyl-tRNA(Ile) + 18 L-Leucyl-tRNA(Leu) + 20 L-Lysine-tRNA (Lys) + 2 L-Methionyl-tRNA (Met) + 7 L-Phenylalanyl-tRNA(Phe) + 10 L-Prolyl-tRNA(Pro) + 26 L-Seryl-tRNA(Ser) + 11 L-Threonyl-tRNA(Thr) + 15 L-Tryptophanyl-tRNA(Trp) + 25 L-Valyl-tRNA(Val) + 21 L-Aspartyl-tRNA(Asp) + 17 L-Glutamyl-tRNA(Glu) => 1162 H+ + 1162 Phosphate + 581 ADP + 581 GDP + 6 tRNA(Tyr) + 24 tRNA(Ala) + 10 tRNA(Arg) + 12 tRNA(Asn) + 5 tRNA(Cys) + 9 tRNA(Gln) + 23 tRNA(Gly) + 9 tRNA(His) + 20 tRNA(Ile) + 18 tRNA(Leu) + 20 tRNA(Lys) + 2 tRNA(Met) + 7 tRNA(Phe) + 10 tRNA(Pro) + 26 tRNA(Ser) + 11 tRNA(Thr) + 15 tRNA(Trp) + 25 tRNA(Val) + 21 tRNA(Asp) + 17 tRNA (Glu) + PAS_chr1-3_0057_peptide  (cytoplasm)

17117. r_PAS_chr1-3_0080_peptide_translation
   766 H2O + 383 ATP + 383 GTP + 7 L-Tyrosyl-tRNA(Tyr) + 8 L-Alanyl-tRNA(Ala) + 6 L-Arginyl-tRNA(Arg) + 15 L-Asparaginyl-tRNA(Asn) + 2 L-Cysteinyl-tRNA(Cys) + 5 L-Glutaminyl-tRNA(Gln) + 11 Glycyl-tRNA(Gly) + 13 L-Isoleucyl-tRNA(Ile) + 21 L-Leucyl-tRNA(Leu) + 18 L-Lysine-tRNA (Lys) + 5 L-Methionyl-tRNA (Met) + 10 L-Phenylalanyl-tRNA(Phe) + 6 L-Prolyl-tRNA(Pro) + 9 L-Seryl-tRNA(Ser) + 9 L-Threonyl-tRNA(Thr) + L-Tryptophanyl-tRNA(Trp) + 15 L-Valyl-tRNA(Val) + 14 L-Aspartyl-tRNA(Asp) + 16 L-Glutamyl-tRNA(Glu) => 766 H+ + 766 Phosphate + 383 ADP + 383 GDP + 7 tRNA(Tyr) + 8 tRNA(Ala) + 6 tRNA(Arg) + 15 tRNA(Asn) + 2 tRNA(Cys) + 5 tRNA(Gln) + 11 tRNA(Gly) + 13 tRNA(Ile) + 21 tRNA(Leu) + 18 tRNA(Lys) + 5 tRNA(Met) + 10 tRNA(Phe) + 6 tRNA(Pro) + 9 tRNA(Ser) + 9 tRNA(Thr) + tRNA(Trp) + 15 tRNA(Val) + 14 tRNA(Asp) + 16 tRNA (Glu) + PAS_chr1-3_0080_peptide  (cytoplasm)

17118. r_PAS_chr1-3_0091_peptide_translation
   962 H2O + 481 ATP + 481 GTP + 8 L-Tyrosyl-tRNA(Tyr) + 13 L-Alanyl-tRNA(Ala) + 14 L-Arginyl-tRNA(Arg) + 20 L-Asparaginyl-tRNA(Asn) + 3 L-Cysteinyl-tRNA(Cys) + 9 L-Glutaminyl-tRNA(Gln) + 13 Glycyl-tRNA(Gly) + 5 L-Histidyl-tRNA(His) + 18 L-Isoleucyl-tRNA(Ile) + 21 L-Leucyl-tRNA(Leu) + 10 L-Lysine-tRNA (Lys) + 6 L-Methionyl-tRNA (Met) + 14 L-Phenylalanyl-tRNA(Phe) + 8 L-Prolyl-tRNA(Pro) + 20 L-Seryl-tRNA(Ser) + 14 L-Threonyl-tRNA(Thr) + 2 L-Tryptophanyl-tRNA(Trp) + 13 L-Valyl-tRNA(Val) + 12 L-Aspartyl-tRNA(Asp) + 17 L-Glutamyl-tRNA(Glu) => 962 H+ + 962 Phosphate + 481 ADP + 481 GDP + 8 tRNA(Tyr) + 13 tRNA(Ala) + 14 tRNA(Arg) + 20 tRNA(Asn) + 3 tRNA(Cys) + 9 tRNA(Gln) + 13 tRNA(Gly) + 5 tRNA(His) + 18 tRNA(Ile) + 21 tRNA(Leu) + 10 tRNA(Lys) + 6 tRNA(Met) + 14 tRNA(Phe) + 8 tRNA(Pro) + 20 tRNA(Ser) + 14 tRNA(Thr) + 2 tRNA(Trp) + 13 tRNA(Val) + 12 tRNA(Asp) + 17 tRNA (Glu) + PAS_chr1-3_0091_peptide  (cytoplasm)

17119. r_PAS_chr1-3_0140_peptide_translation
   614 H2O + 307 ATP + 307 GTP + 9 L-Tyrosyl-tRNA(Tyr) + 7 L-Alanyl-tRNA(Ala) + 8 L-Arginyl-tRNA(Arg) + 5 L-Asparaginyl-tRNA(Asn) + 2 L-Cysteinyl-tRNA(Cys) + 9 L-Glutaminyl-tRNA(Gln) + 5 Glycyl-tRNA(Gly) + 3 L-Histidyl-tRNA(His) + 13 L-Isoleucyl-tRNA(Ile) + 21 L-Leucyl-tRNA(Leu) + 15 L-Lysine-tRNA (Lys) + 5 L-Methionyl-tRNA (Met) + 5 L-Phenylalanyl-tRNA(Phe) + 6 L-Seryl-tRNA(Ser) + 5 L-Threonyl-tRNA(Thr) + L-Tryptophanyl-tRNA(Trp) + 10 L-Valyl-tRNA(Val) + 11 L-Aspartyl-tRNA(Asp) + 13 L-Glutamyl-tRNA(Glu) => 614 H+ + 614 Phosphate + 307 ADP + 307 GDP + 9 tRNA(Tyr) + 7 tRNA(Ala) + 8 tRNA(Arg) + 5 tRNA(Asn) + 2 tRNA(Cys) + 9 tRNA(Gln) + 5 tRNA(Gly) + 3 tRNA(His) + 13 tRNA(Ile) + 21 tRNA(Leu) + 15 tRNA(Lys) + 5 tRNA(Met) + 5 tRNA(Phe) + 6 tRNA(Ser) + 5 tRNA(Thr) + tRNA(Trp) + 10 tRNA(Val) + 11 tRNA(Asp) + 13 tRNA (Glu) + PAS_chr1-3_0140_peptide  (cytoplasm)

17120. r_PAS_chr1-3_0161_peptide_translation
   534 H2O + 267 ATP + 267 GTP + 3 L-Tyrosyl-tRNA(Tyr) + 4 L-Alanyl-tRNA(Ala) + 8 L-Arginyl-tRNA(Arg) + 8 L-Asparaginyl-tRNA(Asn) + 5 L-Glutaminyl-tRNA(Gln) + 3 Glycyl-tRNA(Gly) + 2 L-Histidyl-tRNA(His) + 3 L-Isoleucyl-tRNA(Ile) + 18 L-Leucyl-tRNA(Leu) + 11 L-Lysine-tRNA (Lys) + 9 L-Methionyl-tRNA (Met) + 8 L-Phenylalanyl-tRNA(Phe) + 2 L-Prolyl-tRNA(Pro) + 19 L-Seryl-tRNA(Ser) + 7 L-Threonyl-tRNA(Thr) + 5 L-Tryptophanyl-tRNA(Trp) + 4 L-Valyl-tRNA(Val) + 8 L-Aspartyl-tRNA(Asp) + 6 L-Glutamyl-tRNA(Glu) => 534 H+ + 534 Phosphate + 267 ADP + 267 GDP + 3 tRNA(Tyr) + 4 tRNA(Ala) + 8 tRNA(Arg) + 8 tRNA(Asn) + 5 tRNA(Gln) + 3 tRNA(Gly) + 2 tRNA(His) + 3 tRNA(Ile) + 18 tRNA(Leu) + 11 tRNA(Lys) + 9 tRNA(Met) + 8 tRNA(Phe) + 2 tRNA(Pro) + 19 tRNA(Ser) + 7 tRNA(Thr) + 5 tRNA(Trp) + 4 tRNA(Val) + 8 tRNA(Asp) + 6 tRNA (Glu) + PAS_chr1-3_0161_peptide  (cytoplasm)

17121. r_PAS_chr1-3_0202_peptide_translation
   1918 H2O + 959 ATP + 959 GTP + 17 L-Tyrosyl-tRNA(Tyr) + 31 L-Alanyl-tRNA(Ala) + 15 L-Arginyl-tRNA(Arg) + 10 L-Asparaginyl-tRNA(Asn) + 3 L-Cysteinyl-tRNA(Cys) + 22 L-Glutaminyl-tRNA(Gln) + 41 Glycyl-tRNA(Gly) + 3 L-Histidyl-tRNA(His) + 35 L-Isoleucyl-tRNA(Ile) + 60 L-Leucyl-tRNA(Leu) + 23 L-Lysine-tRNA (Lys) + 17 L-Methionyl-tRNA (Met) + 33 L-Phenylalanyl-tRNA(Phe) + 24 L-Prolyl-tRNA(Pro) + 36 L-Seryl-tRNA(Ser) + 32 L-Threonyl-tRNA(Thr) + 5 L-Tryptophanyl-tRNA(Trp) + 39 L-Valyl-tRNA(Val) + 15 L-Aspartyl-tRNA(Asp) + 18 L-Glutamyl-tRNA(Glu) => 1918 H+ + 1918 Phosphate + 959 ADP + 959 GDP + 17 tRNA(Tyr) + 31 tRNA(Ala) + 15 tRNA(Arg) + 10 tRNA(Asn) + 3 tRNA(Cys) + 22 tRNA(Gln) + 41 tRNA(Gly) + 3 tRNA(His) + 35 tRNA(Ile) + 60 tRNA(Leu) + 23 tRNA(Lys) + 17 tRNA(Met) + 33 tRNA(Phe) + 24 tRNA(Pro) + 36 tRNA(Ser) + 32 tRNA(Thr) + 5 tRNA(Trp) + 39 tRNA(Val) + 15 tRNA(Asp) + 18 tRNA (Glu) + PAS_chr1-3_0202_peptide  (cytoplasm)

17122. r_PAS_chr1-3_0209_peptide_translation
   1086 H2O + 543 ATP + 543 GTP + 10 L-Tyrosyl-tRNA(Tyr) + 16 L-Alanyl-tRNA(Ala) + 9 L-Arginyl-tRNA(Arg) + 22 L-Asparaginyl-tRNA(Asn) + L-Cysteinyl-tRNA(Cys) + 28 L-Glutaminyl-tRNA(Gln) + 9 Glycyl-tRNA(Gly) + L-Histidyl-tRNA(His) + 24 L-Isoleucyl-tRNA(Ile) + 35 L-Leucyl-tRNA(Leu) + 17 L-Lysine-tRNA (Lys) + 7 L-Methionyl-tRNA (Met) + 13 L-Phenylalanyl-tRNA(Phe) + 3 L-Prolyl-tRNA(Pro) + 13 L-Seryl-tRNA(Ser) + 5 L-Threonyl-tRNA(Thr) + 2 L-Tryptophanyl-tRNA(Trp) + 12 L-Valyl-tRNA(Val) + 18 L-Aspartyl-tRNA(Asp) + 26 L-Glutamyl-tRNA(Glu) => 1086 H+ + 1086 Phosphate + 543 ADP + 543 GDP + 10 tRNA(Tyr) + 16 tRNA(Ala) + 9 tRNA(Arg) + 22 tRNA(Asn) + tRNA(Cys) + 28 tRNA(Gln) + 9 tRNA(Gly) + tRNA(His) + 24 tRNA(Ile) + 35 tRNA(Leu) + 17 tRNA(Lys) + 7 tRNA(Met) + 13 tRNA(Phe) + 3 tRNA(Pro) + 13 tRNA(Ser) + 5 tRNA(Thr) + 2 tRNA(Trp) + 12 tRNA(Val) + 18 tRNA(Asp) + 26 tRNA (Glu) + PAS_chr1-3_0209_peptide  (cytoplasm)

17123. r_PAS_chr1-3_0236_peptide_translation
   762 H2O + 381 ATP + 381 GTP + 11 L-Tyrosyl-tRNA(Tyr) + 9 L-Alanyl-tRNA(Ala) + 10 L-Arginyl-tRNA(Arg) + 3 L-Asparaginyl-tRNA(Asn) + 3 L-Cysteinyl-tRNA(Cys) + 10 L-Glutaminyl-tRNA(Gln) + 6 Glycyl-tRNA(Gly) + 4 L-Histidyl-tRNA(His) + 13 L-Isoleucyl-tRNA(Ile) + 27 L-Leucyl-tRNA(Leu) + 11 L-Lysine-tRNA (Lys) + 6 L-Methionyl-tRNA (Met) + 16 L-Phenylalanyl-tRNA(Phe) + 10 L-Prolyl-tRNA(Pro) + 10 L-Seryl-tRNA(Ser) + 5 L-Threonyl-tRNA(Thr) + 5 L-Tryptophanyl-tRNA(Trp) + 12 L-Valyl-tRNA(Val) + 11 L-Aspartyl-tRNA(Asp) + 8 L-Glutamyl-tRNA(Glu) => 762 H+ + 762 Phosphate + 381 ADP + 381 GDP + 11 tRNA(Tyr) + 9 tRNA(Ala) + 10 tRNA(Arg) + 3 tRNA(Asn) + 3 tRNA(Cys) + 10 tRNA(Gln) + 6 tRNA(Gly) + 4 tRNA(His) + 13 tRNA(Ile) + 27 tRNA(Leu) + 11 tRNA(Lys) + 6 tRNA(Met) + 16 tRNA(Phe) + 10 tRNA(Pro) + 10 tRNA(Ser) + 5 tRNA(Thr) + 5 tRNA(Trp) + 12 tRNA(Val) + 11 tRNA(Asp) + 8 tRNA (Glu) + PAS_chr1-3_0236_peptide  (cytoplasm)

17124. r_PAS_chr1-4_0010_peptide_translation
   2686 H2O + 1343 ATP + 1343 GTP + 20 L-Tyrosyl-tRNA(Tyr) + 38 L-Alanyl-tRNA(Ala) + 31 L-Arginyl-tRNA(Arg) + 34 L-Asparaginyl-tRNA(Asn) + 9 L-Cysteinyl-tRNA(Cys) + 27 L-Glutaminyl-tRNA(Gln) + 15 Glycyl-tRNA(Gly) + 8 L-Histidyl-tRNA(His) + 58 L-Isoleucyl-tRNA(Ile) + 84 L-Leucyl-tRNA(Leu) + 43 L-Lysine-tRNA (Lys) + 15 L-Methionyl-tRNA (Met) + 23 L-Phenylalanyl-tRNA(Phe) + 31 L-Prolyl-tRNA(Pro) + 56 L-Seryl-tRNA(Ser) + 35 L-Threonyl-tRNA(Thr) + 3 L-Tryptophanyl-tRNA(Trp) + 51 L-Valyl-tRNA(Val) + 40 L-Aspartyl-tRNA(Asp) + 50 L-Glutamyl-tRNA(Glu) => 2686 H+ + 2686 Phosphate + 1343 ADP + 1343 GDP + 20 tRNA(Tyr) + 38 tRNA(Ala) + 31 tRNA(Arg) + 34 tRNA(Asn) + 9 tRNA(Cys) + 27 tRNA(Gln) + 15 tRNA(Gly) + 8 tRNA(His) + 58 tRNA(Ile) + 84 tRNA(Leu) + 43 tRNA(Lys) + 15 tRNA(Met) + 23 tRNA(Phe) + 31 tRNA(Pro) + 56 tRNA(Ser) + 35 tRNA(Thr) + 3 tRNA(Trp) + 51 tRNA(Val) + 40 tRNA(Asp) + 50 tRNA (Glu) + PAS_chr1-4_0010_peptide  (cytoplasm)

17125. r_PAS_chr1-4_0034_peptide_translation
   1246 H2O + 623 ATP + 623 GTP + 15 L-Tyrosyl-tRNA(Tyr) + 12 L-Alanyl-tRNA(Ala) + 16 L-Arginyl-tRNA(Arg) + 17 L-Asparaginyl-tRNA(Asn) + 5 L-Cysteinyl-tRNA(Cys) + 12 L-Glutaminyl-tRNA(Gln) + 14 Glycyl-tRNA(Gly) + 9 L-Histidyl-tRNA(His) + 26 L-Isoleucyl-tRNA(Ile) + 28 L-Leucyl-tRNA(Leu) + 16 L-Lysine-tRNA (Lys) + 9 L-Methionyl-tRNA (Met) + 17 L-Phenylalanyl-tRNA(Phe) + 19 L-Prolyl-tRNA(Pro) + 21 L-Seryl-tRNA(Ser) + 11 L-Threonyl-tRNA(Thr) + 3 L-Tryptophanyl-tRNA(Trp) + 20 L-Valyl-tRNA(Val) + 16 L-Aspartyl-tRNA(Asp) + 25 L-Glutamyl-tRNA(Glu) => 1246 H+ + 1246 Phosphate + 623 ADP + 623 GDP + 15 tRNA(Tyr) + 12 tRNA(Ala) + 16 tRNA(Arg) + 17 tRNA(Asn) + 5 tRNA(Cys) + 12 tRNA(Gln) + 14 tRNA(Gly) + 9 tRNA(His) + 26 tRNA(Ile) + 28 tRNA(Leu) + 16 tRNA(Lys) + 9 tRNA(Met) + 17 tRNA(Phe) + 19 tRNA(Pro) + 21 tRNA(Ser) + 11 tRNA(Thr) + 3 tRNA(Trp) + 20 tRNA(Val) + 16 tRNA(Asp) + 25 tRNA (Glu) + PAS_chr1-4_0034_peptide  (cytoplasm)

17126. r_PAS_chr1-4_0037_peptide_translation
   2738 H2O + 1369 ATP + 1369 GTP + 33 L-Tyrosyl-tRNA(Tyr) + 40 L-Alanyl-tRNA(Ala) + 24 L-Arginyl-tRNA(Arg) + 36 L-Asparaginyl-tRNA(Asn) + 6 L-Cysteinyl-tRNA(Cys) + 21 L-Glutaminyl-tRNA(Gln) + 47 Glycyl-tRNA(Gly) + 13 L-Histidyl-tRNA(His) + 44 L-Isoleucyl-tRNA(Ile) + 65 L-Leucyl-tRNA(Leu) + 61 L-Lysine-tRNA (Lys) + 11 L-Methionyl-tRNA (Met) + 35 L-Phenylalanyl-tRNA(Phe) + 37 L-Prolyl-tRNA(Pro) + 41 L-Seryl-tRNA(Ser) + 32 L-Threonyl-tRNA(Thr) + 4 L-Tryptophanyl-tRNA(Trp) + 31 L-Valyl-tRNA(Val) + 43 L-Aspartyl-tRNA(Asp) + 60 L-Glutamyl-tRNA(Glu) => 2738 H+ + 2738 Phosphate + 1369 ADP + 1369 GDP + 33 tRNA(Tyr) + 40 tRNA(Ala) + 24 tRNA(Arg) + 36 tRNA(Asn) + 6 tRNA(Cys) + 21 tRNA(Gln) + 47 tRNA(Gly) + 13 tRNA(His) + 44 tRNA(Ile) + 65 tRNA(Leu) + 61 tRNA(Lys) + 11 tRNA(Met) + 35 tRNA(Phe) + 37 tRNA(Pro) + 41 tRNA(Ser) + 32 tRNA(Thr) + 4 tRNA(Trp) + 31 tRNA(Val) + 43 tRNA(Asp) + 60 tRNA (Glu) + PAS_chr1-4_0037_peptide  (cytoplasm)

17127. r_PAS_chr1-4_0091_peptide_translation
   874 H2O + 437 ATP + 437 GTP + 7 L-Tyrosyl-tRNA(Tyr) + 7 L-Alanyl-tRNA(Ala) + 12 L-Arginyl-tRNA(Arg) + 7 L-Asparaginyl-tRNA(Asn) + 3 L-Cysteinyl-tRNA(Cys) + 8 L-Glutaminyl-tRNA(Gln) + 12 Glycyl-tRNA(Gly) + 4 L-Histidyl-tRNA(His) + 12 L-Isoleucyl-tRNA(Ile) + 26 L-Leucyl-tRNA(Leu) + 30 L-Lysine-tRNA (Lys) + 7 L-Methionyl-tRNA (Met) + 5 L-Phenylalanyl-tRNA(Phe) + 7 L-Prolyl-tRNA(Pro) + 13 L-Seryl-tRNA(Ser) + 8 L-Threonyl-tRNA(Thr) + 2 L-Tryptophanyl-tRNA(Trp) + 14 L-Valyl-tRNA(Val) + 18 L-Aspartyl-tRNA(Asp) + 16 L-Glutamyl-tRNA(Glu) => 874 H+ + 874 Phosphate + 437 ADP + 437 GDP + 7 tRNA(Tyr) + 7 tRNA(Ala) + 12 tRNA(Arg) + 7 tRNA(Asn) + 3 tRNA(Cys) + 8 tRNA(Gln) + 12 tRNA(Gly) + 4 tRNA(His) + 12 tRNA(Ile) + 26 tRNA(Leu) + 30 tRNA(Lys) + 7 tRNA(Met) + 5 tRNA(Phe) + 7 tRNA(Pro) + 13 tRNA(Ser) + 8 tRNA(Thr) + 2 tRNA(Trp) + 14 tRNA(Val) + 18 tRNA(Asp) + 16 tRNA (Glu) + PAS_chr1-4_0091_peptide  (cytoplasm)

17128. r_PAS_chr1-4_0113_peptide_translation
   1410 H2O + 705 ATP + 705 GTP + 9 L-Tyrosyl-tRNA(Tyr) + 39 L-Alanyl-tRNA(Ala) + 5 L-Arginyl-tRNA(Arg) + 19 L-Asparaginyl-tRNA(Asn) + L-Cysteinyl-tRNA(Cys) + 17 L-Glutaminyl-tRNA(Gln) + 36 Glycyl-tRNA(Gly) + 2 L-Histidyl-tRNA(His) + 12 L-Isoleucyl-tRNA(Ile) + 30 L-Leucyl-tRNA(Leu) + 29 L-Lysine-tRNA (Lys) + 13 L-Methionyl-tRNA (Met) + 7 L-Phenylalanyl-tRNA(Phe) + 13 L-Prolyl-tRNA(Pro) + 43 L-Seryl-tRNA(Ser) + 14 L-Threonyl-tRNA(Thr) + 15 L-Valyl-tRNA(Val) + 22 L-Aspartyl-tRNA(Asp) + 26 L-Glutamyl-tRNA(Glu) => 1410 H+ + 1410 Phosphate + 705 ADP + 705 GDP + 9 tRNA(Tyr) + 39 tRNA(Ala) + 5 tRNA(Arg) + 19 tRNA(Asn) + tRNA(Cys) + 17 tRNA(Gln) + 36 tRNA(Gly) + 2 tRNA(His) + 12 tRNA(Ile) + 30 tRNA(Leu) + 29 tRNA(Lys) + 13 tRNA(Met) + 7 tRNA(Phe) + 13 tRNA(Pro) + 43 tRNA(Ser) + 14 tRNA(Thr) + 15 tRNA(Val) + 22 tRNA(Asp) + 26 tRNA (Glu) + PAS_chr1-4_0113_peptide  (cytoplasm)

17129. r_PAS_chr1-4_0134_peptide_translation
   2274 H2O + 1137 ATP + 1137 GTP + 24 L-Tyrosyl-tRNA(Tyr) + 34 L-Alanyl-tRNA(Ala) + 32 L-Arginyl-tRNA(Arg) + 34 L-Asparaginyl-tRNA(Asn) + 2 L-Cysteinyl-tRNA(Cys) + 29 L-Glutaminyl-tRNA(Gln) + 19 Glycyl-tRNA(Gly) + 17 L-Histidyl-tRNA(His) + 40 L-Isoleucyl-tRNA(Ile) + 63 L-Leucyl-tRNA(Leu) + 46 L-Lysine-tRNA (Lys) + 7 L-Methionyl-tRNA (Met) + 18 L-Phenylalanyl-tRNA(Phe) + 16 L-Prolyl-tRNA(Pro) + 45 L-Seryl-tRNA(Ser) + 22 L-Threonyl-tRNA(Thr) + 4 L-Tryptophanyl-tRNA(Trp) + 36 L-Valyl-tRNA(Val) + 42 L-Aspartyl-tRNA(Asp) + 38 L-Glutamyl-tRNA(Glu) => 2274 H+ + 2274 Phosphate + 1137 ADP + 1137 GDP + 24 tRNA(Tyr) + 34 tRNA(Ala) + 32 tRNA(Arg) + 34 tRNA(Asn) + 2 tRNA(Cys) + 29 tRNA(Gln) + 19 tRNA(Gly) + 17 tRNA(His) + 40 tRNA(Ile) + 63 tRNA(Leu) + 46 tRNA(Lys) + 7 tRNA(Met) + 18 tRNA(Phe) + 16 tRNA(Pro) + 45 tRNA(Ser) + 22 tRNA(Thr) + 4 tRNA(Trp) + 36 tRNA(Val) + 42 tRNA(Asp) + 38 tRNA (Glu) + PAS_chr1-4_0134_peptide  (cytoplasm)

17130. r_PAS_chr1-4_0158_peptide_translation
   874 H2O + 437 ATP + 437 GTP + 3 L-Tyrosyl-tRNA(Tyr) + 15 L-Alanyl-tRNA(Ala) + 7 L-Arginyl-tRNA(Arg) + 7 L-Asparaginyl-tRNA(Asn) + 6 L-Glutaminyl-tRNA(Gln) + 9 Glycyl-tRNA(Gly) + 3 L-Histidyl-tRNA(His) + 6 L-Isoleucyl-tRNA(Ile) + 16 L-Leucyl-tRNA(Leu) + 27 L-Lysine-tRNA (Lys) + 2 L-Methionyl-tRNA (Met) + 13 L-Phenylalanyl-tRNA(Phe) + 8 L-Prolyl-tRNA(Pro) + 16 L-Seryl-tRNA(Ser) + 9 L-Threonyl-tRNA(Thr) + 2 L-Tryptophanyl-tRNA(Trp) + 10 L-Valyl-tRNA(Val) + 26 L-Aspartyl-tRNA(Asp) + 33 L-Glutamyl-tRNA(Glu) => 874 H+ + 874 Phosphate + 437 ADP + 437 GDP + 3 tRNA(Tyr) + 15 tRNA(Ala) + 7 tRNA(Arg) + 7 tRNA(Asn) + 6 tRNA(Gln) + 9 tRNA(Gly) + 3 tRNA(His) + 6 tRNA(Ile) + 16 tRNA(Leu) + 27 tRNA(Lys) + 2 tRNA(Met) + 13 tRNA(Phe) + 8 tRNA(Pro) + 16 tRNA(Ser) + 9 tRNA(Thr) + 2 tRNA(Trp) + 10 tRNA(Val) + 26 tRNA(Asp) + 33 tRNA (Glu) + PAS_chr1-4_0158_peptide  (cytoplasm)

17131. r_PAS_chr1-4_0210_peptide_translation
   2506 H2O + 1253 ATP + 1253 GTP + 28 L-Tyrosyl-tRNA(Tyr) + 32 L-Alanyl-tRNA(Ala) + 33 L-Arginyl-tRNA(Arg) + 37 L-Asparaginyl-tRNA(Asn) + 2 L-Cysteinyl-tRNA(Cys) + 19 L-Glutaminyl-tRNA(Gln) + 24 Glycyl-tRNA(Gly) + 9 L-Histidyl-tRNA(His) + 39 L-Isoleucyl-tRNA(Ile) + 87 L-Leucyl-tRNA(Leu) + 65 L-Lysine-tRNA (Lys) + 6 L-Methionyl-tRNA (Met) + 18 L-Phenylalanyl-tRNA(Phe) + 20 L-Prolyl-tRNA(Pro) + 55 L-Seryl-tRNA(Ser) + 33 L-Threonyl-tRNA(Thr) + L-Tryptophanyl-tRNA(Trp) + 29 L-Valyl-tRNA(Val) + 41 L-Aspartyl-tRNA(Asp) + 48 L-Glutamyl-tRNA(Glu) => 2506 H+ + 2506 Phosphate + 1253 ADP + 1253 GDP + 28 tRNA(Tyr) + 32 tRNA(Ala) + 33 tRNA(Arg) + 37 tRNA(Asn) + 2 tRNA(Cys) + 19 tRNA(Gln) + 24 tRNA(Gly) + 9 tRNA(His) + 39 tRNA(Ile) + 87 tRNA(Leu) + 65 tRNA(Lys) + 6 tRNA(Met) + 18 tRNA(Phe) + 20 tRNA(Pro) + 55 tRNA(Ser) + 33 tRNA(Thr) + tRNA(Trp) + 29 tRNA(Val) + 41 tRNA(Asp) + 48 tRNA (Glu) + PAS_chr1-4_0210_peptide  (cytoplasm)

17132. r_PAS_chr1-4_0231_peptide_translation
   5330 H2O + 2665 ATP + 2665 GTP + 28 L-Tyrosyl-tRNA(Tyr) + 119 L-Alanyl-tRNA(Ala) + 48 L-Arginyl-tRNA(Arg) + 95 L-Asparaginyl-tRNA(Asn) + 2 L-Cysteinyl-tRNA(Cys) + 75 L-Glutaminyl-tRNA(Gln) + 77 Glycyl-tRNA(Gly) + 20 L-Histidyl-tRNA(His) + 62 L-Isoleucyl-tRNA(Ile) + 114 L-Leucyl-tRNA(Leu) + 61 L-Lysine-tRNA (Lys) + 7 L-Methionyl-tRNA (Met) + 50 L-Phenylalanyl-tRNA(Phe) + 107 L-Prolyl-tRNA(Pro) + 176 L-Seryl-tRNA(Ser) + 89 L-Threonyl-tRNA(Thr) + 20 L-Tryptophanyl-tRNA(Trp) + 68 L-Valyl-tRNA(Val) + 58 L-Aspartyl-tRNA(Asp) + 56 L-Glutamyl-tRNA(Glu) => 5330 H+ + 5330 Phosphate + 2665 ADP + 2665 GDP + 28 tRNA(Tyr) + 119 tRNA(Ala) + 48 tRNA(Arg) + 95 tRNA(Asn) + 2 tRNA(Cys) + 75 tRNA(Gln) + 77 tRNA(Gly) + 20 tRNA(His) + 62 tRNA(Ile) + 114 tRNA(Leu) + 61 tRNA(Lys) + 7 tRNA(Met) + 50 tRNA(Phe) + 107 tRNA(Pro) + 176 tRNA(Ser) + 89 tRNA(Thr) + 20 tRNA(Trp) + 68 tRNA(Val) + 58 tRNA(Asp) + 56 tRNA (Glu) + PAS_chr1-4_0231_peptide  (cytoplasm)

17133. r_PAS_chr1-4_0317_peptide_translation
   766 H2O + 383 ATP + 383 GTP + 6 L-Tyrosyl-tRNA(Tyr) + 10 L-Alanyl-tRNA(Ala) + 6 L-Arginyl-tRNA(Arg) + 11 L-Asparaginyl-tRNA(Asn) + L-Cysteinyl-tRNA(Cys) + 9 L-Glutaminyl-tRNA(Gln) + 9 Glycyl-tRNA(Gly) + 2 L-Histidyl-tRNA(His) + 13 L-Isoleucyl-tRNA(Ile) + 17 L-Leucyl-tRNA(Leu) + 13 L-Lysine-tRNA (Lys) + 3 L-Methionyl-tRNA (Met) + 10 L-Phenylalanyl-tRNA(Phe) + 6 L-Prolyl-tRNA(Pro) + 14 L-Seryl-tRNA(Ser) + 10 L-Threonyl-tRNA(Thr) + 22 L-Valyl-tRNA(Val) + 15 L-Aspartyl-tRNA(Asp) + 14 L-Glutamyl-tRNA(Glu) => 766 H+ + 766 Phosphate + 383 ADP + 383 GDP + 6 tRNA(Tyr) + 10 tRNA(Ala) + 6 tRNA(Arg) + 11 tRNA(Asn) + tRNA(Cys) + 9 tRNA(Gln) + 9 tRNA(Gly) + 2 tRNA(His) + 13 tRNA(Ile) + 17 tRNA(Leu) + 13 tRNA(Lys) + 3 tRNA(Met) + 10 tRNA(Phe) + 6 tRNA(Pro) + 14 tRNA(Ser) + 10 tRNA(Thr) + 22 tRNA(Val) + 15 tRNA(Asp) + 14 tRNA (Glu) + PAS_chr1-4_0317_peptide  (cytoplasm)

17134. r_PAS_chr1-4_0334_peptide_translation
   3066 H2O + 1533 ATP + 1533 GTP + 27 L-Tyrosyl-tRNA(Tyr) + 21 L-Alanyl-tRNA(Ala) + 25 L-Arginyl-tRNA(Arg) + 60 L-Asparaginyl-tRNA(Asn) + 4 L-Cysteinyl-tRNA(Cys) + 34 L-Glutaminyl-tRNA(Gln) + 30 Glycyl-tRNA(Gly) + 12 L-Histidyl-tRNA(His) + 64 L-Isoleucyl-tRNA(Ile) + 108 L-Leucyl-tRNA(Leu) + 46 L-Lysine-tRNA (Lys) + 12 L-Methionyl-tRNA (Met) + 33 L-Phenylalanyl-tRNA(Phe) + 17 L-Prolyl-tRNA(Pro) + 80 L-Seryl-tRNA(Ser) + 49 L-Threonyl-tRNA(Thr) + 3 L-Tryptophanyl-tRNA(Trp) + 47 L-Valyl-tRNA(Val) + 42 L-Aspartyl-tRNA(Asp) + 52 L-Glutamyl-tRNA(Glu) => 3066 H+ + 3066 Phosphate + 1533 ADP + 1533 GDP + 27 tRNA(Tyr) + 21 tRNA(Ala) + 25 tRNA(Arg) + 60 tRNA(Asn) + 4 tRNA(Cys) + 34 tRNA(Gln) + 30 tRNA(Gly) + 12 tRNA(His) + 64 tRNA(Ile) + 108 tRNA(Leu) + 46 tRNA(Lys) + 12 tRNA(Met) + 33 tRNA(Phe) + 17 tRNA(Pro) + 80 tRNA(Ser) + 49 tRNA(Thr) + 3 tRNA(Trp) + 47 tRNA(Val) + 42 tRNA(Asp) + 52 tRNA (Glu) + PAS_chr1-4_0334_peptide  (cytoplasm)

17135. r_PAS_chr1-4_0432_peptide_translation
   6134 H2O + 3067 ATP + 3067 GTP + 34 L-Tyrosyl-tRNA(Tyr) + 81 L-Alanyl-tRNA(Ala) + 49 L-Arginyl-tRNA(Arg) + 74 L-Asparaginyl-tRNA(Asn) + 23 L-Cysteinyl-tRNA(Cys) + 68 L-Glutaminyl-tRNA(Gln) + 65 Glycyl-tRNA(Gly) + 36 L-Histidyl-tRNA(His) + 117 L-Isoleucyl-tRNA(Ile) + 189 L-Leucyl-tRNA(Leu) + 100 L-Lysine-tRNA (Lys) + 29 L-Methionyl-tRNA (Met) + 69 L-Phenylalanyl-tRNA(Phe) + 54 L-Prolyl-tRNA(Pro) + 149 L-Seryl-tRNA(Ser) + 97 L-Threonyl-tRNA(Thr) + 10 L-Tryptophanyl-tRNA(Trp) + 90 L-Valyl-tRNA(Val) + 99 L-Aspartyl-tRNA(Asp) + 100 L-Glutamyl-tRNA(Glu) => 6134 H+ + 6134 Phosphate + 3067 ADP + 3067 GDP + 34 tRNA(Tyr) + 81 tRNA(Ala) + 49 tRNA(Arg) + 74 tRNA(Asn) + 23 tRNA(Cys) + 68 tRNA(Gln) + 65 tRNA(Gly) + 36 tRNA(His) + 117 tRNA(Ile) + 189 tRNA(Leu) + 100 tRNA(Lys) + 29 tRNA(Met) + 69 tRNA(Phe) + 54 tRNA(Pro) + 149 tRNA(Ser) + 97 tRNA(Thr) + 10 tRNA(Trp) + 90 tRNA(Val) + 99 tRNA(Asp) + 100 tRNA (Glu) + PAS_chr1-4_0432_peptide  (cytoplasm)

17136. r_PAS_chr1-4_0452_peptide_translation
   3166 H2O + 1583 ATP + 1583 GTP + 23 L-Tyrosyl-tRNA(Tyr) + 40 L-Alanyl-tRNA(Ala) + 32 L-Arginyl-tRNA(Arg) + 31 L-Asparaginyl-tRNA(Asn) + 9 L-Cysteinyl-tRNA(Cys) + 45 L-Glutaminyl-tRNA(Gln) + 24 Glycyl-tRNA(Gly) + 13 L-Histidyl-tRNA(His) + 67 L-Isoleucyl-tRNA(Ile) + 86 L-Leucyl-tRNA(Leu) + 60 L-Lysine-tRNA (Lys) + 11 L-Methionyl-tRNA (Met) + 49 L-Phenylalanyl-tRNA(Phe) + 15 L-Prolyl-tRNA(Pro) + 58 L-Seryl-tRNA(Ser) + 36 L-Threonyl-tRNA(Thr) + 7 L-Tryptophanyl-tRNA(Trp) + 44 L-Valyl-tRNA(Val) + 58 L-Aspartyl-tRNA(Asp) + 83 L-Glutamyl-tRNA(Glu) => 3166 H+ + 3166 Phosphate + 1583 ADP + 1583 GDP + 23 tRNA(Tyr) + 40 tRNA(Ala) + 32 tRNA(Arg) + 31 tRNA(Asn) + 9 tRNA(Cys) + 45 tRNA(Gln) + 24 tRNA(Gly) + 13 tRNA(His) + 67 tRNA(Ile) + 86 tRNA(Leu) + 60 tRNA(Lys) + 11 tRNA(Met) + 49 tRNA(Phe) + 15 tRNA(Pro) + 58 tRNA(Ser) + 36 tRNA(Thr) + 7 tRNA(Trp) + 44 tRNA(Val) + 58 tRNA(Asp) + 83 tRNA (Glu) + PAS_chr1-4_0452_peptide  (cytoplasm)

17137. r_PAS_chr1-4_0546_peptide_translation
   6630 H2O + 3315 ATP + 3315 GTP + 69 L-Tyrosyl-tRNA(Tyr) + 124 L-Alanyl-tRNA(Ala) + 56 L-Arginyl-tRNA(Arg) + 101 L-Asparaginyl-tRNA(Asn) + 18 L-Cysteinyl-tRNA(Cys) + 81 L-Glutaminyl-tRNA(Gln) + 75 Glycyl-tRNA(Gly) + 28 L-Histidyl-tRNA(His) + 123 L-Isoleucyl-tRNA(Ile) + 192 L-Leucyl-tRNA(Leu) + 109 L-Lysine-tRNA (Lys) + 17 L-Methionyl-tRNA (Met) + 72 L-Phenylalanyl-tRNA(Phe) + 62 L-Prolyl-tRNA(Pro) + 101 L-Seryl-tRNA(Ser) + 75 L-Threonyl-tRNA(Thr) + 15 L-Tryptophanyl-tRNA(Trp) + 110 L-Valyl-tRNA(Val) + 102 L-Aspartyl-tRNA(Asp) + 127 L-Glutamyl-tRNA(Glu) => 6630 H+ + 6630 Phosphate + 3315 ADP + 3315 GDP + 69 tRNA(Tyr) + 124 tRNA(Ala) + 56 tRNA(Arg) + 101 tRNA(Asn) + 18 tRNA(Cys) + 81 tRNA(Gln) + 75 tRNA(Gly) + 28 tRNA(His) + 123 tRNA(Ile) + 192 tRNA(Leu) + 109 tRNA(Lys) + 17 tRNA(Met) + 72 tRNA(Phe) + 62 tRNA(Pro) + 101 tRNA(Ser) + 75 tRNA(Thr) + 15 tRNA(Trp) + 110 tRNA(Val) + 102 tRNA(Asp) + 127 tRNA (Glu) + PAS_chr1-4_0546_peptide  (cytoplasm)

17138. r_PAS_chr1-4_0550_peptide_translation
   1990 H2O + 995 ATP + 995 GTP + 10 L-Tyrosyl-tRNA(Tyr) + 19 L-Alanyl-tRNA(Ala) + 27 L-Arginyl-tRNA(Arg) + 36 L-Asparaginyl-tRNA(Asn) + 2 L-Cysteinyl-tRNA(Cys) + 24 L-Glutaminyl-tRNA(Gln) + 20 Glycyl-tRNA(Gly) + 18 L-Histidyl-tRNA(His) + 30 L-Isoleucyl-tRNA(Ile) + 42 L-Leucyl-tRNA(Leu) + 42 L-Lysine-tRNA (Lys) + 9 L-Methionyl-tRNA (Met) + 16 L-Phenylalanyl-tRNA(Phe) + 30 L-Prolyl-tRNA(Pro) + 36 L-Seryl-tRNA(Ser) + 35 L-Threonyl-tRNA(Thr) + 4 L-Tryptophanyl-tRNA(Trp) + 23 L-Valyl-tRNA(Val) + 42 L-Aspartyl-tRNA(Asp) + 32 L-Glutamyl-tRNA(Glu) => 1990 H+ + 1990 Phosphate + 995 ADP + 995 GDP + 10 tRNA(Tyr) + 19 tRNA(Ala) + 27 tRNA(Arg) + 36 tRNA(Asn) + 2 tRNA(Cys) + 24 tRNA(Gln) + 20 tRNA(Gly) + 18 tRNA(His) + 30 tRNA(Ile) + 42 tRNA(Leu) + 42 tRNA(Lys) + 9 tRNA(Met) + 16 tRNA(Phe) + 30 tRNA(Pro) + 36 tRNA(Ser) + 35 tRNA(Thr) + 4 tRNA(Trp) + 23 tRNA(Val) + 42 tRNA(Asp) + 32 tRNA (Glu) + PAS_chr1-4_0550_peptide  (cytoplasm)

17139. r_PAS_chr1-4_0629_peptide_translation
   1922 H2O + 961 ATP + 961 GTP + 19 L-Tyrosyl-tRNA(Tyr) + 33 L-Alanyl-tRNA(Ala) + 11 L-Arginyl-tRNA(Arg) + 25 L-Asparaginyl-tRNA(Asn) + 3 L-Cysteinyl-tRNA(Cys) + 14 L-Glutaminyl-tRNA(Gln) + 35 Glycyl-tRNA(Gly) + L-Histidyl-tRNA(His) + 35 L-Isoleucyl-tRNA(Ile) + 70 L-Leucyl-tRNA(Leu) + 19 L-Lysine-tRNA (Lys) + 3 L-Methionyl-tRNA (Met) + 41 L-Phenylalanyl-tRNA(Phe) + 21 L-Prolyl-tRNA(Pro) + 45 L-Seryl-tRNA(Ser) + 25 L-Threonyl-tRNA(Thr) + 7 L-Tryptophanyl-tRNA(Trp) + 44 L-Valyl-tRNA(Val) + 13 L-Aspartyl-tRNA(Asp) + 16 L-Glutamyl-tRNA(Glu) => 1922 H+ + 1922 Phosphate + 961 ADP + 961 GDP + 19 tRNA(Tyr) + 33 tRNA(Ala) + 11 tRNA(Arg) + 25 tRNA(Asn) + 3 tRNA(Cys) + 14 tRNA(Gln) + 35 tRNA(Gly) + tRNA(His) + 35 tRNA(Ile) + 70 tRNA(Leu) + 19 tRNA(Lys) + 3 tRNA(Met) + 41 tRNA(Phe) + 21 tRNA(Pro) + 45 tRNA(Ser) + 25 tRNA(Thr) + 7 tRNA(Trp) + 44 tRNA(Val) + 13 tRNA(Asp) + 16 tRNA (Glu) + PAS_chr1-4_0629_peptide  (cytoplasm)